Organism: Mus musculus
Category: Metabolic
Propagated by homology from PW038413

Reactions and transport
1. NADH + Dihydroxyacetone phosphate + Hydrogen Ion => NAD + Glycerol 3-phosphate; catalysed by Glycerol-3-phosphate dehydrogenase [NAD(+)], cytoplasmic (Gpd1)
2. Octanoyl-CoA + Glycerol 3-phosphate => Coenzyme A + LPA(8:0/0:0); catalysed by Glycerol-3-phosphate acyltransferase 1, mitochondrial (Gpam)
3. Transport: LPA(8:0/0:0) [Mitochondrial Outer Membrane] => LPA(8:0/0:0) [Endoplasmic Reticulum Membrane]
4. LPA(8:0/0:0) + Anteisopentacosanoyl-CoA => Coenzyme A + PA(8:0/a-25:0); catalysed by 1-acyl-sn-glycerol-3-phosphate acyltransferase beta (Agpat2)
5. PA(8:0/a-25:0) + Water => DG(8:0/a-25:0/0:0) + Phosphate; catalysed by Phosphatidate phosphatase LPIN1 (Lpin1)
6. Isoheptadecanoyl-CoA + DG(8:0/a-25:0/0:0) => Coenzyme A + TG(8:0/a-25:0/i-17:0); catalysed by Diacylglycerol O-acyltransferase 1 (Dgat1)

Linked pathways
Glycolysis via Dihydroxyacetone phosphate

Proteins
Diacylglycerol O-acyltransferase 1 (Dgat1, Q9Z2A7); Glycerol-3-phosphate acyltransferase 1, mitochondrial (Gpam, Q61586); Phosphatidate phosphatase LPIN1 (Lpin1, Q91ZP3); 1-acyl-sn-glycerol-3-phosphate acyltransferase beta (Agpat2, Q8K3K7); Glycerol-3-phosphate dehydrogenase [NAD(+)], cytoplasmic (Gpd1, P13707)

Metabolites
Anteisopentacosanoyl-CoA; Coenzyme A; DG(8:0/a-25:0/0:0); Dihydroxyacetone phosphate; Glycerol 3-phosphate; Hydrogen Ion; Isoheptadecanoyl-CoA; LPA(8:0/0:0); NAD; NADH; Octanoyl-CoA; PA(8:0/a-25:0); Phosphate; TG(8:0/a-25:0/i-17:0); Water

Summary
A triglyceride (TG, triacylglycerol, TAG, or triacylglyceride) is an ester derived from glycerol and three fatty acids. Triglycerides are the main constituents of body fat in humans and other animals, as well as vegetable fat. They are also present in the blood to enable the bidirectional transference of adipose fat and blood glucose from the liver, and are a major component of human skin oils (Wikipedia). De novo biosynthesis of triglycerides is also known as the phosphatidic acid pathway, and it is mainly associated with the liver and adipose tissue. All membrane-localized enzymes are coloured dark green in the image. First, dihydroxyacetone phosphate (or glycerone phosphate) from glycolysis is used by the cytosolic enzyme glycerol-3-phosphate dehydrogenase [NAD(+)] to synthesize sn-glycerol 3-phosphate. Second, the mitochondrial outer membrane enzyme glycerol-3-phosphate acyltransferase esterifies an acyl-group to the sn-1 position of sn-glycerol 3-phosphate to form 1-acyl-sn-glycerol 3-phosphate (lysophosphatidic acid or LPA). The next three steps are localized to the endoplasmic reticulum membrane. The enzyme 1-acyl-sn-glycerol-3-phosphate acyltransferase converts LPA into phosphatidic acid (1,2-diacyl-sn-glycerol 3-phosphate) by esterifying an acyl-group to the sn-2 position of the glycerol backbone. Next, magnesium-dependent phosphatidate phosphatase catalyzes the conversion of phosphatidic acid into diacylglycerol. Last, the enzyme diacylglycerol O-acyltransferase synthesizes triacylglycerol from diacylglycerol and a fatty acyl-CoA.

References
PMID 8944226

Pathway: De Novo Triacylglycerol Biosynthesis TG(8:0/a-25:0/i-17:0) (SMP0102970, PW104010)